pyrimidine ribonucleosides degradation in an organism or community that the file does not name
Subsystem of C_scindens_ATCC35704 (cumbof/muODE), a genome-scale metabolic model of an organism or community that the file does not name. It holds 5 reactions and 2 genes.

1. Uridine:phosphate alpha-D-ribosyltransferase (rxn01366_c0), EC 2.4.2.3, 2.4.2.2
   Phosphate + Uridine <-> Uracil + Ribose 1-phosphate  (cytosol)
   Genes: CP036170_1_2781
   KEGG R01876; MetaNetX MNXR103377

2. deoxyuridine:orthophosphate 2-deoxy-D-ribosyltransferase (rxn01799_c0), EC 2.4.2.3, 2.4.2.2
   Phosphate + Deoxyuridine <-> Uracil + deoxyribose-1-phosphate  (cytosol)
   Genes: CP036170_1_2782
   KEGG R02484; MetaNetX MNXR97818

3. Cytidine:orthophosphate alpha-D-ribosyltransferase (rxn01648_c0), EC 2.4.2.3, 2.4.2.2
   Phosphate + Cytidine <-> Ribose 1-phosphate + Cytosine  (cytosol)
   Genes: CP036170_1_2781
   KEGG R02296; MetaNetX MNXR103376

4. 5-fluorouridine:phosphate alpha-D-ribosyltransferase (rxn11757_c0), EC 2.4.2.3, 2.4.2.2
   Ribose 1-phosphate + 5-FU <-> Phosphate + 5-Fluorouridine  (cytosol)
   Genes: CP036170_1_2781
   KEGG R08229; MetaNetX MNXR111790

5. Pyrimidine-nucleoside:orthophosphate alpha-D-ribosyltransferase (rxn01650_c0), EC 2.4.2.3, 2.4.2.2
   Phosphate + N-D-Ribosylpyrimidine -> H+ + Ribose 1-phosphate + Pyrimidine  (cytosol)
   Genes: CP036170_1_2781
   KEGG R02298; MetaNetX MNXR107431